Microcystis_aeruginosa_PCC_7005_net_KBase_model (jackmeersman/ComputationalBiologyResearch): Steroid biosynthesis
Organism: Microcystis aeruginosa PCC 7005
5 reactions and 3 genes.
The model file names no subsystems; reactions are grouped by the subsystem or pathway that their identifiers have in BiGG, VMH, KEGG or MetaCyc, so a group may be only a fragment of its pathway.

reaction | equation | compartment | EC | gene rule | PMID
rxn07312_c0: rxn07312 | S-Adenosyl-L-methionine + Cycloartenol <=> S-Adenosyl-homocysteine + H+ + 24-Methylenecycloartanol | cytosol_0 | 2.1.1.41 | kb|g.215702.CDS.3759 | -
rxn03063_c0: S-Adenosyl-L-methionine:zymosterol C-methyltransferase | S-Adenosyl-L-methionine + Zymosterol <=> S-Adenosyl-homocysteine + H+ + Fecosterol | cytosol_0 | 2.1.1.41 | kb|g.215702.CDS.3759 | -
rxn01058_c0: Cholesterol:NAD+ delta7-oxidoreductase | NAD + Cholesterol <=> NADH + H+ + Provitamin D3 | cytosol_0 | 1.3.1.21 | kb|g.215702.CDS.2902 | -
rxn01062_c0: Cholesterol:NADP+ delta7-oxidoreductase | NADP + Cholesterol <=> NADPH + H+ + Provitamin D3 | cytosol_0 | 1.3.1.21 | kb|g.215702.CDS.2902 | -
rxn02290_c0: (S)-2,3-Epoxysqualene mutase (cyclizing, lanosterol-forming) | Squalene 2,3-oxide <=> Lanosterol | cytosol_0 | 5.4.99.7 | kb|g.215702.CDS.3770 | -